One subsystem of Clostridium_acetobutylicum_ATCC_824_SEED_model (Waschina/gapseqEval), a genome-scale metabolic model of Clostridium acetobutylicum ATCC 824: 4 reactions.
The model file names no subsystems; reactions are grouped by the subsystem or pathway that their identifiers have in BiGG, VMH, KEGG or MetaCyc, so a group may be only a fragment of its pathway.

1. ammonia:ferricytochrome-c oxidoreductase, EC 1.7.2.2
   NH3 + 6 Cytochrome c3+ + 2 H2O -> 8 H+ + Nitrite + 6 Cytochrome c2+  (cytosol_0)
   Genes: unknown gene

2. Ammonia:ferredoxin oxidoreductase, EC 1.7.7.1
   Nitrite + 8 H+ + 6 Reducedferredoxin -> 6 Oxidizedferredoxin + 2 H2O + NH3  (cytosol_0)
   Genes: unknown gene

3. reduced ferredoxin:dinitrogen oxidoreductase (ATP-hydrolysing), EC 1.18.6.1
   16 Phosphate + 8 Oxidizedferredoxin + 6 H+ + 2 NH3 + H2 + 16 ADP -> N2 + 16 H2O + 16 ATP + 8 Reducedferredoxin  (cytosol_0)
   Genes: unknown gene

4. ammonium-hydroxide:NADP+ oxidoreductase, EC 1.6.6.-, 1.7.1.15, 1.7.1.4
   3 NAD + 2 H2O + NH3 -> Nitrite + 3 NADH + 5 H+  (cytosol_0)
   Genes: unknown gene

Subsystem: Nitrogen metabolism